Organism: Saccharomyces cerevisiae S288C
Source: YMDB

## Reactions of these enzymes among the pathway's metabolites
1. PA(10:0/10:0) + Hydrogen Ion + Cytidine triphosphate => Pyrophosphate + CDP-DG(10:0/10:0); enzyme: Phosphatidate cytidylyltransferase (CDS1), Phosphatidate cytidylyltransferase, mitochondrial (TAM41)
2. CDP-DG(10:0/10:0) + Glycerol 3-phosphate => PGP(10:0/10:0) + hydron + Cytidine monophosphate; enzyme: CDP-diacylglycerol--glycerol-3-phosphate 3-phosphatidyltransferase (PGS1)
3. PGP(10:0/10:0) + water => phosphate + PG(10:0/10:0); enzyme: Phosphatidylglycerophosphatase GEP4, mitochondrial (GEP4)
4. PG(10:0/10:0) + CDP-DG(22:0/28:1(9Z)) => Cytidine monophosphate + Hydrogen Ion + CL(10:0/10:0/22:0/28:1(9Z)); enzyme: Cardiolipin synthase (CRD1)
5. CL(10:0/10:0/22:0/28:1(9Z)) => 1-MLCL(0:0/10:0/10:0/22:0); enzyme: Cld1p (N1P9W4)
6. 2-MLCL(10:0/10:0/22:0/0:0) => CL(10:0/10:0/22:0/28:1(9Z)); enzyme: Taz1p (N1NWI7)

## Proteins
Probable 1-acyl-sn-glycerol-3-phosphate acyltransferase (SLC1, YDL052C, P33333); Glycerol-3-phosphate O-acyltransferase 1 (GPT1, YBL011W, P32784); Glycerol-3-phosphate O-acyltransferase 2 (GPT2, YKR067W, P36148); Lysophospholipid acyltransferase (ALE1, YOR175C, Q08548); CDP-diacylglycerol--glycerol-3-phosphate 3-phosphatidyltransferase (PGS1, YCL004W, P25578); Phosphatidate cytidylyltransferase (CDS1, YBR029C, P38221); Cardiolipin synthase (CRD1, YDL142C, Q07560); Lipase 5 (TGL5, YOR081C, Q12043); Lipase 4 (TGL4, YKR089C, P36165); Phosphatidylglycerophosphatase GEP4, mitochondrial (GEP4, YHR100C, P38812); Taz1p (N1NWI7); Cld1p (N1P9W4); Mitochondrial distribution and morphology protein 35 (MDM35, YKL053C-A, O60200); Mitochondrial distribution and morphology protein 10 (MDM10, YAL010C, P18409); Maintenance of mitochondrial morphology protein 1 (MMM1, YLL006W, P41800); Mitochondrial distribution and morphology protein 34 (MDM34, YGL219C, P53083); Phosphatidate cytidylyltransferase, mitochondrial (TAM41, YGR046W, P53230); Protein UPS1, mitochondrial (UPS1, YLR193C, Q05776); Lysophosphatidic acid:oleoyl-CoA acyltransferase 1 (LOA1, YPR139C, Q06508); Mitochondrial distribution and morphology protein 12 (MDM12, YOL009C, Q92328)

## Metabolites
Coenzyme A; Glycerol 3-phosphate; Pyrophosphate; LPA(16:0/0:0); Cytidine triphosphate; Palmityl-CoA; Dihydroxyacetone phosphate; Cytidine monophosphate; NADPH; NADP; hexadec-2-enoyl-CoA; palmitoyl-CoA; hydron; water; phosphate; PA(16:0/16:1(9Z)); CL(10:0/10:0/22:0/28:1(9Z)); 1-MLCL(0:0/10:0/10:0/22:0); 2-MLCL(10:0/10:0/22:0/0:0); CDP-DG(10:0/10:0); CDP-DG(22:0/28:1(9Z)); PA(10:0/10:0); Glycerone phosphate; PG(10:0/10:0); PGP(10:0/10:0)

Pathway: Cardiolipin Biosynthesis CL(10:0/10:0/22:0/28:1(9Z)) (PW003672)